Cardiolipin Biosynthesis CL(12:0/14:0/i-14:0/24:0) (SMP0264552)

Organism: Mus musculus
Category: Metabolite Pathway / Metabolic

Description:
Cardiolipin (CL) is an important component of the inner mitochondrial membrane where it constitutes about 20% of the total lipid composition. It is essential for the optimal function of numerous enzymes that are involved in mitochondrial energy metabolism (Wikipedia). Cardiolipin biosynthesis occurs mainly in the mitochondria, but there also exists an alternative synthesis route for CDP-diacylglycerol that takes place in the endoplasmic reticulum. This second route may supplement this pathway. All membrane-localized enzymes are coloured dark green in the image. First, dihydroxyacetone phosphate (or glycerone phosphate) from glycolysis is used by the cytosolic enzyme glycerol-3-phosphate dehydrogenase [NAD(+)] to synthesize sn-glycerol 3-phosphate. Second, the mitochondrial outer membrane enzyme glycerol-3-phosphate acyltransferase esterifies an acyl-group to the sn-1 position of sn-glycerol 3-phosphate to form 1-acyl-sn-glycerol 3-phosphate (lysophosphatidic acid or LPA). Third, the enzyme 1-acyl-sn-glycerol-3-phosphate acyltransferase converts LPA into phosphatidic acid (PA or 1,2-diacyl-sn-glycerol 3-phosphate) by esterifying an acyl-group to the sn-2 position of the glycerol backbone. PA is then transferred to the inner mitochondrial membrane to continue cardiolipin synthesis. Fourth, magnesium-dependent phosphatidate cytidylyltransferase catalyzes the conversion of PA into CDP-diacylglycerol. Fifth, CDP-diacylglycerol--glycerol-3-phosphate 3-phosphatidyltransferase synthesizes phosphatidylglycerophosphate (PGP). Sixth, phosphatidylglycerophosphatase and protein-tyrosine phosphatase dephosphorylates PGP to form phosphatidylglycerol (PG). Last, cardiolipin synthase catalyzes the synthesis of cardiolipin by transferring a phosphatidyl group from a second CDP-diacylglycerol to PG. It requires a divalent metal cation cofactor.

References:
PMID 3027100, PMID 3755721, PMID 3015943, PMID 1721057, PMID 16682971, PMID 16141072